# Phospholipid Biosynthesis CL(14:1(9Z)/15:0/15:1(11Z)/28:1(11Z)) (PW760010)

Organism: Escherichia coli
Category: Metabolic

## Description
Phospholipids are membrane components in E. coli. The major phospholipids of E. coli are phosphatidylethanolamine, phosphatidylglycerol and cardiolipin. All phospholipids contain sn-glycerol-3-phosphate esterified with fatty acids at the sn-1 and sn-2 positions. The reaction starts from a glycerone phosphate (dihydroxyacetone phosphate) produced in glycolysis. The glycerone phosphate is transformed to a sn-glycerol 3-phosphate (glycerol 3 phosphate) by NADPH driven glycerol-3-phosphate dehydrogenase. Sn-glycerol 3-phosphate is transformed to a 1-acyl-sn-glycerol 3-phosphate(1-oleyl-2-lyso-phosphatidate , 1-palmitoylglycerol 3-phosphate , 1-stearoyl-sn-glycerol 3-phosphate). This can be achieve by a sn-glycerol-3-phosphate 1-0-acyltransferase that interacts either with a long-chain acyl-CoA or with an acyl-[acp]. The 1-acyl-sn-glycerol 3-phosphate is transformed into a 1,2-diacyl-sn-glycerol 3-phosphate through a 1-acylglycerol-3-phosphate O-acyltransferase. This compound is then converted into a CPD-diacylglycerol through a CTP (phosphatidate cytididyltransferase. CPD-diacylglycerol can be transformed either to a L-1-phosphatidylserine or a L-1-phosphatidylglycerol-phosphate through a phosphatidylserine synthase or a phosphatidylglycerophosphate synthase respectively. The L-1-phosphatidylserine transforms into L-1-phosphatidylethanolamine through a phosphatidylserine decarboxylase, o the other hand L-1-phosphatidylglycerol-phosphate gets transformed into a L-1-phosphatidyl-glycerol through a phosphatidylglycerophosphatase. These 2 products combines produce a cardiolipin and a ethanolamine. The L-1 phosphatidyl-glycerol can also interact with cardiolipin synthase resulting in a glycerol and a cardiolipin.

## References
PMID 26443744